One subsystem of Path2Models BMID000000140651, a genome-scale metabolic model of Mycoplasma crocodyli (strain ATCC 51981 / MP145): 1 reaction and 1 gene.
The model assigns no subsystems; reactions are grouped by the KEGG pathway of their KEGG reaction, so a group may be only a fragment of its pathway. Arrows are two-way because the pipeline did not curate directions.

1. ATP:D-glucose 6-phosphotransferase, EC 2.7.1.1, 2.7.1.2
   H(+) + beta-D-glucose 6-phosphate(2-) + ADP <-> ATP + D-glucopyranose  (intracellular)
   Genes: MCRO_0184

Subsystem: Butirosin and neomycin biosynthesis